A KEGG organism pathway
Organism: Microbacterium sp. BDGP8 (Prokaryotes > Bacteria > Actinomycetota > Microbacterium)
Genes are placed on KEGG's reference pathway by orthology. The organism may not use every step.
Only part of this genome's gene assignments is listed here.

## Reactions
3-Phospho-D-glyceroyl phosphate => D-Glyceraldehyde 3-phosphate. D-Glyceraldehyde 3-phosphate + Orthophosphate + NAD+ <=> 3-Phospho-D-glyceroyl phosphate + NADH + H+ (R01061, EC 1.2.1.12). Catalysed by glyceraldehyde 3-phosphate dehydrogenase (phosphorylating): gap (P6897_06270).
D-Glyceraldehyde 3-phosphate + Glycerone phosphate => D-Fructose 1,6-bisphosphate. D-Fructose 1,6-bisphosphate <=> Glycerone phosphate + D-Glyceraldehyde 3-phosphate (R01068, EC 4.1.2.13). Catalysed by fructose-bisphosphate aldolase, class II: fbaA (P6897_09145).
D-Fructose 1,6-bisphosphate => D-Fructose 6-phosphate. D-Fructose 1,6-bisphosphate + H2O <=> D-Fructose 6-phosphate + Orthophosphate (R00762, EC 3.1.3.11). Catalysed by fructose-1,6-bisphosphatase II: glpX (P6897_09140).
D-Erythrose 4-phosphate + Glycerone phosphate => Sedoheptulose 1,7-bisphosphate. Sedoheptulose 1,7-bisphosphate <=> Glycerone phosphate + D-Erythrose 4-phosphate (R01829, EC 4.1.2.13). Catalysed by fructose-bisphosphate aldolase, class II: fbaA.
D-Erythrose 4-phosphate + D-Fructose 6-phosphate => Sedoheptulose 7-phosphate + D-Glyceraldehyde 3-phosphate. Sedoheptulose 7-phosphate + D-Glyceraldehyde 3-phosphate <=> D-Erythrose 4-phosphate + D-Fructose 6-phosphate (R08575, EC 2.2.1.2). Catalysed by transaldolase: tal (P6897_06315).

Name of this pathway: Carbon fixation in photosynthetic organisms - Microbacterium sp. BDGP8
KEGG pathway mibd00710
Class: Metabolism > Energy metabolism
